One subsystem of output_orthofinder_from_IAI1 (PaulineGHG/aucomana), a genome-scale metabolic model of an organism or community that the file does not name: 3 reactions and 3 genes.

1. adenylate kinase
   AMP + ATP <-> 2 ADP  (cytosol)
   Genes: EcHS_A0551

2. adenylosuccinate synthetase
   GTP + L-aspartate + IMP -> 2 H+ + adenylo-succinate + phosphate + GDP  (cytosol)
   Genes: EcHS_A4420

3. adenylosuccinate lyase
   adenylo-succinate <-> AMP + fumarate  (cytosol)
   Genes: EcHS_A1251

Genes: EcHS_A0551, EcHS_A4420, EcHS_A1251

Subsystem: adenosine ribonucleotides de novo biosynthesis